Roseibacterium-elongatum (paromita98/RECONSTRUCTION-OF-GENOME-SCALE-METABOLIC-MODEL): pregnenolone biosynthesis
Organism: Roseicyclus elongatus
11 reactions.

1. Cholesterol:oxygen oxidoreductase (side-chain-cleaving), EC 1.14.15.6
   H+ + O2 + NADPH + Cholesterol -> H2O + NADP + 20alpha-Hydroxycholesterol  (cytosol)

2. 20alpha-Hydroxycholesterol:oxygen oxidoreductase, EC 1.14.15.6
   H+ + O2 + NADPH + 20alpha-Hydroxycholesterol -> H2O + NADP + 20alpha,22beta-Dihydroxycholesterol  (cytosol)

3. 20alpha,22beta-Dihydroxycholesterol,ferredoxin:oxygen oxidoreductase (side-chain-cleaving), EC 1.14.15.6
   2 H+ + O2 + 20alpha,22beta-Dihydroxycholesterol + 2 Reduced adrenodoxin -> 2 H2O + Pregnenolone + Isohexanal + 2 Oxidized adrenodoxin  (cytosol)

4. 20alpha-Hydroxycholesterol:oxygen oxidoreductase (side-chain-cleaving), EC 1.14.15.6
   2 H+ + O2 + 20alpha-Hydroxycholesterol + 2 Reduced adrenodoxin -> H2O + 20alpha,22beta-Dihydroxycholesterol + 2 Oxidized adrenodoxin  (cytosol)

5. rxn01965, EC 1.14.15.6
   H+ + O2 + NADPH + Cholesterol -> H2O + NADP + 22beta-Hydroxycholesterol  (cytosol)

6. 22-beta-hydroxycholesterol 20-alpha-hydroxylation, EC 1.14.15.6
   H+ + O2 + NADPH + 22beta-Hydroxycholesterol -> H2O + NADP + 20alpha,22beta-Dihydroxycholesterol  (cytosol)

7. 22beta-Hydroxycholesterol:oxygen oxidoreductase (side-chain-cleaving), EC 1.14.15.6
   2 H+ + O2 + 22beta-Hydroxycholesterol + 2 Reduced adrenodoxin -> H2O + 20alpha,22beta-Dihydroxycholesterol + 2 Oxidized adrenodoxin  (cytosol)

8. Cholesterol,reduced-adrenal-ferredoxin:oxygen oxidoreductase, EC 1.14.15.6
   6 H+ + 3 O2 + Cholesterol + 6 Reduced adrenodoxin -> 4 H2O + Pregnenolone + Isohexanal + 6 Oxidized adrenodoxin  (cytosol)

9. Cholesterol:oxygen oxidoreductase (side-chain-cleaving), EC 1.14.15.6
   2 H+ + O2 + Cholesterol + 2 Reduced adrenodoxin -> H2O + 20alpha-Hydroxycholesterol + 2 Oxidized adrenodoxin  (cytosol)

10. rxn11562, EC 1.14.15.6
   2 H+ + O2 + Cholesterol + 2 Reduced adrenodoxin -> H2O + 22beta-Hydroxycholesterol + 2 Oxidized adrenodoxin  (cytosol)

11. 17alpha,20alpha-Dihydroxycholesterol:oxygen oxidoreductase (side-chain-cleaving), EC 1.14.15.6
   4 H+ + 2 O2 + 4 Reduced adrenodoxin + 17alpha,20alpha-Dihydroxycholesterol -> 3 H2O + Isohexanal + 4 Oxidized adrenodoxin + 17alpha-Hydroxypregnenolone  (cytosol)